Pathway: Microbial metabolism in diverse environments - Capnocytophaga sp. oral taxon 323
KEGG pathway col01120
Organism: Capnocytophaga sp. oral taxon 323 (Prokaryotes > Bacteria > Bacteroidota > Capnocytophaga)
The steps and any description are KEGG's general ones. This genome's genes are matched to them by orthology.
Class: Pathway map

## Pentose phosphate pathway, non-oxidative phase, fructose-6P => ribose-5P (module M00007, complete in this genome)
(1) D-Fructose 6-phosphate + D-Glyceraldehyde 3-phosphate <=> D-Erythrose 4-phosphate + D-Xylulose 5-phosphate (R01067, EC 2.2.1.1). Catalysed by transketolase: AM608_00280, AM608_02620.
(2) D-Erythrose 4-phosphate + D-Fructose 6-phosphate <=> Sedoheptulose 7-phosphate + D-Glyceraldehyde 3-phosphate. Sedoheptulose 7-phosphate + D-Glyceraldehyde 3-phosphate <=> D-Erythrose 4-phosphate + D-Fructose 6-phosphate (R08575, EC 2.2.1.2). Catalysed by transaldolase: AM608_06190.
(3) Sedoheptulose 7-phosphate + D-Glyceraldehyde 3-phosphate <=> D-Ribose 5-phosphate + D-Xylulose 5-phosphate (R01641, EC 2.2.1.1). Catalysed by transketolase: AM608_00280, AM608_02620.
(4) D-Xylulose 5-phosphate <=> D-Ribulose 5-phosphate. D-Ribulose 5-phosphate <=> D-Xylulose 5-phosphate (R01529, EC 5.1.3.1). Catalysed by ribulose-phosphate 3-epimerase: AM608_05205.
(5) D-Ribulose 5-phosphate <=> D-Ribose 5-phosphate. D-Ribose 5-phosphate <=> D-Ribulose 5-phosphate (R01056, EC 5.3.1.6). Catalysed by ribose 5-phosphate isomerase B: AM608_07480.

## Phosphate acetyltransferase-acetate kinase pathway, acetyl-CoA => acetate (module M00579, complete in this genome)
(1) Acetyl-CoA <=> Acetyl phosphate. Acetyl-CoA + Orthophosphate <=> CoA + Acetyl phosphate (R00230, EC 2.3.1.8). Catalysed by phosphate acetyltransferase: AM608_01865.
(2) Acetyl phosphate <=> Acetate. ATP + Acetate <=> ADP + Acetyl phosphate (R00315, EC 2.7.2.1). Catalysed by acetate kinase: AM608_01860.

## Reductive pentose phosphate cycle (Calvin cycle) (module M00165, partly present)
(1) CO2 + D-Ribulose 1,5-bisphosphate <=> 3-Phospho-D-glycerate. Reaction R00024. No gene is listed for this step.
(2) 3-Phospho-D-glycerate <=> 3-Phospho-D-glyceroyl phosphate. ATP + 3-Phospho-D-glycerate <=> ADP + 3-Phospho-D-glyceroyl phosphate (R01512, EC 2.7.2.3). Catalysed by phosphoglycerate kinase: pgk (AM608_10265).
(3) 3-Phospho-D-glyceroyl phosphate <=> D-Glyceraldehyde 3-phosphate. D-Glyceraldehyde 3-phosphate + Orthophosphate + NAD+ <=> 3-Phospho-D-glyceroyl phosphate + NADH + H+ (R01061, EC 1.2.1.12). Catalysed by glyceraldehyde 3-phosphate dehydrogenase (phosphorylating): AM608_00520.
(4) D-Glyceraldehyde 3-phosphate <=> Glycerone phosphate (R01015, EC 5.3.1.1). Catalysed by triosephosphate isomerase (TIM): AM608_04080.
(5) D-Glyceraldehyde 3-phosphate + Glycerone phosphate <=> D-Fructose 1,6-bisphosphate. D-Fructose 1,6-bisphosphate <=> Glycerone phosphate + D-Glyceraldehyde 3-phosphate (R01068, EC 4.1.2.13). Catalysed by fructose-bisphosphate aldolase, class I: AM608_08305; fructose-bisphosphate aldolase, class II: AM608_04130.
(6) D-Fructose 1,6-bisphosphate <=> D-Fructose 6-phosphate. D-Fructose 1,6-bisphosphate + H2O <=> D-Fructose 6-phosphate + Orthophosphate (R00762, EC 3.1.3.11). Catalysed by fructose-1,6-bisphosphatase I: AM608_09580.
(7) D-Fructose 6-phosphate + D-Glyceraldehyde 3-phosphate <=> D-Erythrose 4-phosphate + D-Xylulose 5-phosphate. Reaction R01067 (AM608_00280, AM608_02620), as in step 1 of module M00007.
(8) D-Erythrose 4-phosphate + Glycerone phosphate <=> Sedoheptulose 1,7-bisphosphate. Sedoheptulose 1,7-bisphosphate <=> Glycerone phosphate + D-Erythrose 4-phosphate (R01829, EC 4.1.2.13). Catalysed by fructose-bisphosphate aldolase, class I: AM608_08305; fructose-bisphosphate aldolase, class II: AM608_04130.
(9) From the product of step 7: D-Erythrose 4-phosphate + D-Fructose 6-phosphate <=> Sedoheptulose 7-phosphate + D-Glyceraldehyde 3-phosphate. Reaction R08575 (AM608_06190), as in step 2 of module M00007.
(10) From the product of step 8: Sedoheptulose 1,7-bisphosphate <=> Sedoheptulose 7-phosphate. Reaction R01845. No gene is listed for this step.
(11) Sedoheptulose 7-phosphate + D-Glyceraldehyde 3-phosphate <=> D-Ribose 5-phosphate + D-Xylulose 5-phosphate. Reaction R01641 (AM608_00280, AM608_02620), as in step 3 of module M00007.
(12) D-Ribose 5-phosphate <=> D-Ribulose 5-phosphate. Reaction R01056 (AM608_07480), as in step 5 of module M00007.
(13) From the product of step 11: D-Xylulose 5-phosphate <=> D-Ribulose 5-phosphate. Reaction R01529 (AM608_05205), as in step 4 of module M00007.
(14) D-Ribulose 5-phosphate <=> D-Ribulose 1,5-bisphosphate. Reaction R01523. No gene is listed for this step.

## Pentose phosphate pathway (Pentose phosphate cycle) (module M00004, partly present)
(1) beta-D-Glucose 6-phosphate <=> D-Glucono-1,5-lactone 6-phosphate. Reaction R02736 or R10907. No gene is listed for this step.
(2) D-Glucono-1,5-lactone 6-phosphate <=> 6-Phospho-D-gluconate. D-Glucono-1,5-lactone 6-phosphate + H2O <=> 6-Phospho-D-gluconate (R02035, EC 3.1.1.31). Catalysed by 6-phosphogluconolactonase: AM608_05765.
(3) 6-Phospho-D-gluconate <=> D-Ribulose 5-phosphate. Reaction R01528 or R10221. No gene is listed for this step.
(4) D-Ribulose 5-phosphate <=> D-Xylulose 5-phosphate. Reaction R01529 (AM608_05205), as in step 4 of module M00007.
(5) From the product of step 3: D-Ribulose 5-phosphate <=> D-Ribose 5-phosphate. Reaction R01056 (AM608_07480), as in step 5 of module M00007.
(6) D-Ribose 5-phosphate + D-Xylulose 5-phosphate <=> Sedoheptulose 7-phosphate + D-Glyceraldehyde 3-phosphate. Reaction R01641 (AM608_00280, AM608_02620), as in step 3 of module M00007.
(7) Sedoheptulose 7-phosphate + D-Glyceraldehyde 3-phosphate <=> D-Erythrose 4-phosphate + D-Fructose 6-phosphate. Reaction R08575 (AM608_06190), as in step 2 of module M00007.
(8) D-Erythrose 4-phosphate + D-Xylulose 5-phosphate <=> D-Fructose 6-phosphate + D-Glyceraldehyde 3-phosphate. Reaction R01067 (AM608_00280, AM608_02620), as in step 1 of module M00007.
(9) D-Fructose 6-phosphate <=> alpha-D-Glucose 6-phosphate. alpha-D-Glucose 6-phosphate <=> D-Fructose 6-phosphate (R13199, EC 5.3.1.9). Catalysed by glucose-6-phosphate isomerase: pgi (AM608_07655).
(10) alpha-D-Glucose 6-phosphate <=> beta-D-Glucose 6-phosphate (R02739, EC 5.3.1.9). Catalysed by glucose-6-phosphate isomerase: pgi.

## Further reactions
* Acetyl-CoA <=> Malonyl-CoA. ATP + Acetyl-CoA + HCO3- <=> ADP + Orthophosphate + Malonyl-CoA (R00742, EC 6.4.1.2). Catalysed by acetyl-CoA carboxylase, biotin carboxylase subunit: AM608_03620; acetyl-CoA carboxylase biotin carboxyl carrier protein: AM608_03625.
* (R)-Methylmalonyl-CoA <=> Succinyl-CoA (R00833, EC 5.4.99.2). Catalysed by methylmalonyl-CoA mutase: AM608_01505.
* Succinate <=> Fumarate. Quinone + Succinate <=> Hydroquinone + Fumarate (R02164, EC 1.3.5.1). Catalysed by succinate dehydrogenase flavoprotein subunit: sdhA (AM608_04765); succinate dehydrogenase iron-sulfur subunit: AM608_04760; succinate dehydrogenase cytochrome b subunit: AM608_04770.
* Fumarate <=> (S)-Malate. (S)-Malate <=> Fumarate + H2O (R01082, EC 4.2.1.2). Catalysed by fumarate hydratase, class II: fumC (AM608_02805).
* Oxaloacetate <=> (S)-Malate. (S)-Malate + NAD+ <=> Oxaloacetate + NADH + H+ (R00342, EC 1.1.1.37). Catalysed by malate dehydrogenase: AM608_00930.
* Succinate <=> Succinyl-CoA. ATP + Succinate + CoA <=> ADP + Orthophosphate + Succinyl-CoA (R00405, EC 6.2.1.5). Catalysed by succinyl-CoA synthetase alpha subunit: AM608_03885; succinyl-CoA synthetase beta subunit: sucC (AM608_01125).
* 2-Oxoglutarate <=> Isocitrate. Isocitrate + NADP+ <=> 2-Oxoglutarate + CO2 + NADPH + H+ (R00267, EC 1.1.1.42). Catalysed by isocitrate dehydrogenase: AM608_07985.
* Oxaloacetate + Acetyl-CoA <=> Citrate. Citrate + CoA <=> Acetyl-CoA + H2O + Oxaloacetate (R00351, EC 2.3.3.1). Catalysed by citrate synthase: gltA (AM608_07980).
* Isocitrate <=> Oxalosuccinate. Isocitrate + NADP+ <=> Oxalosuccinate + NADPH + H+ (R01899, EC 1.1.1.42). Catalysed by isocitrate dehydrogenase: AM608_07985.
* Oxalosuccinate <=> 2-Oxoglutarate. Oxalosuccinate <=> 2-Oxoglutarate + CO2 (R00268, EC 1.1.1.42). Catalysed by isocitrate dehydrogenase: AM608_07985.
* 2-Oxoglutarate <=> L-Glutamate. L-Glutamate + NADP+ + H2O <=> 2-Oxoglutarate + Ammonia + NADPH + H+ (R00248, EC 1.4.1.4). Catalysed by glutamate dehydrogenase (NADP+): AM608_07225.
* Glycine <=> L-Serine. 5,10-Methylenetetrahydrofolate + Glycine + H2O <=> Tetrahydrofolate + L-Serine (R00945, EC 2.1.2.1). Catalysed by glycine hydroxymethyltransferase: glyA (AM608_00485).
* Hydroxypyruvate <=> D-Glycerate. D-Glycerate + NAD+ <=> Hydroxypyruvate + NADH + H+ (R01388, EC 1.1.1.29). Catalysed by glycerate dehydrogenase: AM608_02315.
* 2-Phospho-D-glycerate <=> Phosphoenolpyruvate. 2-Phospho-D-glycerate <=> Phosphoenolpyruvate + H2O (R00658, EC 4.2.1.11). Catalysed by enolase 1/2/3: eno (AM608_04955).
* Phenylacetic acid <=> Phenylacetyl-CoA. ATP + Phenylacetic acid + CoA <=> AMP + Diphosphate + Phenylacetyl-CoA (R02539, EC 6.2.1.30). Catalysed by phenylacetate-CoA ligase: AM608_04240.
* Phenylacetyl-CoA <=> 2-(1,2-Epoxy-1,2-dihydrophenyl)acetyl-CoA. Phenylacetyl-CoA + Oxygen + NADPH + H+ <=> 2-(1,2-Epoxy-1,2-dihydrophenyl)acetyl-CoA + H2O + NADP+ (R09838, EC 1.14.13.149). Catalysed by ring-1,2-phenylacetyl-CoA epoxidase subunit PaaE: AM608_03235.
* Formate + Tetrahydrofolate <=> 10-Formyltetrahydrofolate. Tetrahydrofolate + Formate + ATP <=> ADP + Orthophosphate + 10-Formyltetrahydrofolate (R00943, EC 6.3.4.3). Catalysed by formate--tetrahydrofolate ligase: AM608_05775.
* 10-Formyltetrahydrofolate <=> 5,10-Methenyltetrahydrofolate. 5,10-Methenyltetrahydrofolate + H2O <=> 10-Formyltetrahydrofolate + H+ (R01655, EC 3.5.4.9). Catalysed by methylenetetrahydrofolate dehydrogenase (NADP+) / methenyltetrahydrofolate cyclohydrolase: AM608_01410.
* 5,10-Methenyltetrahydrofolate <=> 5,10-Methylenetetrahydrofolate. 5,10-Methylenetetrahydrofolate + NADP+ <=> 5,10-Methenyltetrahydrofolate + NADPH (R01220, EC 1.5.1.5). Catalysed by methylenetetrahydrofolate dehydrogenase (NADP+) / methenyltetrahydrofolate cyclohydrolase: AM608_01410.
* 5,10-Methylenetetrahydrofolate <=> 5-Methyltetrahydrofolate. 5-Methyltetrahydrofolate + NAD+ <=> 5,10-Methylenetetrahydrofolate + NADH + H+ (R07168, EC 1.5.1.54). Catalysed by methylenetetrahydrofolate reductase (NADH): AM608_05590.
* (2R)-3-Sulfolactate <=> 3-Sulfopyruvate. (2R)-3-Sulfolactate + NAD+ <=> 3-Sulfopyruvate + NADH + H+ (R07136, EC 1.1.1.37). Catalysed by malate dehydrogenase: AM608_00930.
* L-Aspartate <=> 4-Phospho-L-aspartate. ATP + L-Aspartate <=> ADP + 4-Phospho-L-aspartate (R00480, EC 2.7.2.4). Catalysed by aspartate kinase: AM608_04980; bifunctional aspartokinase / homoserine dehydrogenase 1: AM608_05580.
* 4-Phospho-L-aspartate <=> L-Aspartate 4-semialdehyde. L-Aspartate 4-semialdehyde + Orthophosphate + NADP+ <=> 4-Phospho-L-aspartate + NADPH + H+ (R02291, EC 1.2.1.11). Catalysed by aspartate-semialdehyde dehydrogenase: AM608_01800.
* D-Fructose 6-phosphate <=> D-Fructose 1,6-bisphosphate. ATP + D-Fructose 6-phosphate <=> ADP + D-Fructose 1,6-bisphosphate (R00756, EC 2.7.1.11). Catalysed by 6-phosphofructokinase 1: AM608_00515.
* Oxaloacetate <=> Phosphoenolpyruvate. ATP + Oxaloacetate <=> ADP + Phosphoenolpyruvate + CO2 (R00341, EC 4.1.1.49). Catalysed by phosphoenolpyruvate carboxykinase (ATP): AM608_02275.
* (S)-Malate <=> Pyruvate + CO2. (S)-Malate + NADP+ <=> Pyruvate + CO2 + NADPH + H+ (R00216, EC 1.1.1.40). Catalysed by malate dehydrogenase (oxaloacetate-decarboxylating)(NADP+): AM608_06880.
* Sulfate <=> Adenylyl sulfate. ATP + Sulfate <=> Diphosphate + Adenylyl sulfate (R00529, EC 2.7.7.4). Catalysed by sulfate adenylyltransferase subunit 1: AM608_11085; sulfate adenylyltransferase subunit 2: AM608_07565.
* 3'-Phosphoadenylyl sulfate <=> Sulfite. Thioredoxin + 3'-Phosphoadenylyl sulfate <=> Thioredoxin disulfide + Sulfite + Adenosine 3',5'-bisphosphate (R02021, EC 1.8.4.8). Catalysed by phosphoadenosine phosphosulfate reductase: AM608_08860.
* Sulfite <=> Hydrogen sulfide. Hydrogen sulfide + 3 NADP+ + 3 H2O <=> Sulfite + 3 NADPH + 3 H+ (R00858, EC 1.8.1.2). Catalysed by sulfite reductase (NADPH) flavoprotein alpha-component: AM608_08445.
* Nitrite <=> Ammonia. Ammonia + 2 H2O + 6 Ferricytochrome c <=> Nitrite + 6 Ferrocytochrome c + 6 H+ (R05712, EC 1.7.2.2). Catalysed by nitrite reductase (cytochrome c-552): nrfA (AM608_09220); cytochrome c nitrite reductase small subunit: AM608_09225.
* Nitric oxide <=> Nitrous oxide. 2 Nitric oxide + 2 Ferrocytochrome c + 2 H+ <=> Nitrous oxide + 2 Ferricytochrome c + H2O (R00294, EC 1.7.2.5). Catalysed by nitric oxide reductase subunit B: AM608_00275.
* Glycolate <=> Glyoxylate. Glycolate + NAD+ <=> Glyoxylate + NADH + H+ (R00717, EC 1.1.1.29). Catalysed by glycerate dehydrogenase: AM608_02315.
* Pyruvate <=> Phosphoenolpyruvate. ATP + Pyruvate <=> ADP + Phosphoenolpyruvate (R00200, EC 2.7.1.40). Catalysed by pyruvate kinase: AM608_08170.
* Pyruvate <=> Acetyl-CoA. Pyruvate + CoA + NAD+ <=> Acetyl-CoA + CO2 + NADH + H+ (R00209, EC 1.2.1.104). Catalysed by pyruvate dehydrogenase E1 component subunit alpha: AM608_03895; pyruvate dehydrogenase E1 component subunit beta: AM608_07555; dihydrolipoyl dehydrogenase: AM608_03275, AM608_03405; pyruvate dehydrogenase E2 component (dihydrolipoyllysine-residue acetyltransferase): AM608_03890.
* 2-Oxoglutarate <=> Succinyl-CoA. 2-Oxoglutarate + CoA + NAD+ <=> Succinyl-CoA + CO2 + NADH + H+ (R08549, EC 1.2.1.105). Catalysed by 2-oxoglutarate dehydrogenase E1 component: AM608_01165; dihydrolipoyl dehydrogenase: AM608_03275, AM608_03405; 2-oxoglutarate dehydrogenase E2 component (dihydrolipoamide succinyltransferase): AM608_01180, AM608_03595.
* L-Glutamate <=> L-Glutamyl-tRNA(Glu). tRNA(Glu) + L-Glutamate + ATP <=> L-Glutamyl-tRNA(Glu) + Diphosphate + AMP (R05578, EC 6.1.1.17). Catalysed by glutamyl-tRNA synthetase: AM608_02665.
* L-Glutamyl-tRNA(Glu) <=> (S)-4-Amino-5-oxopentanoate. L-Glutamyl-tRNA(Glu) + NADPH + H+ <=> (S)-4-Amino-5-oxopentanoate + tRNA(Glu) + NADP+ (R04109, EC 1.2.1.70). Catalysed by glutamyl-tRNA reductase: AM608_10920.
* (S)-4-Amino-5-oxopentanoate <=> 5-Aminolevulinate. 5-Aminolevulinate <=> (S)-4-Amino-5-oxopentanoate (R02272, EC 5.4.3.8). Catalysed by glutamate-1-semialdehyde 2,1-aminomutase: AM608_07930.
* 5-Aminolevulinate <=> Porphobilinogen. 2 5-Aminolevulinate <=> Porphobilinogen + 2 H2O (R00036, EC 4.2.1.24). Catalysed by porphobilinogen synthase: AM608_09980.
* Porphobilinogen <=> Hydroxymethylbilane. 4 Porphobilinogen + H2O <=> Hydroxymethylbilane + 4 Ammonia (R00084, EC 2.5.1.61). Catalysed by hydroxymethylbilane synthase: AM608_10930.
* Hydroxymethylbilane <=> Uroporphyrinogen III. Hydroxymethylbilane <=> Uroporphyrinogen III + H2O (R03165, EC 4.2.1.75). Catalysed by uroporphyrinogen-III synthase: AM608_06605, AM608_11020.
* 3-Phospho-D-glycerate <=> 3-Phosphonooxypyruvate. 3-Phospho-D-glycerate + NAD+ <=> 3-Phosphonooxypyruvate + NADH + H+ (R01513, EC 1.1.1.95). Catalysed by D-3-phosphoglycerate dehydrogenase / 2-oxoglutarate reductase: AM608_00780, AM608_01200.
* D-Glyceraldehyde 3-phosphate <=> 3-Phospho-D-glycerate. D-Glyceraldehyde 3-phosphate + NADP+ + H2O <=> 3-Phospho-D-glycerate + NADPH + H+ (R01058, EC 1.2.1.9). Catalysed by glyceraldehyde-3-phosphate dehydrogenase (NADP+): AM608_10570.
* D-Ribose 5-phosphate <=> 5-Phospho-alpha-D-ribose 1-diphosphate. ATP + D-Ribose 5-phosphate <=> AMP + 5-Phospho-alpha-D-ribose 1-diphosphate (R01049, EC 2.7.6.1). Catalysed by ribose-phosphate pyrophosphokinase: AM608_01575.
* L-Serine <=> O-Acetyl-L-serine. L-Serine + Acetyl-CoA <=> O-Acetyl-L-serine + CoA (R00586, EC 2.3.1.30). Catalysed by serine O-acetyltransferase: AM608_01595.
* Hydrogen sulfide + O-Acetyl-L-serine <=> Acetate + L-Cysteine. O-Acetyl-L-serine + Hydrogen sulfide <=> L-Cysteine + Acetate (R00897, EC 2.5.1.47). Catalysed by cysteine synthase: AM608_01600.
* L-Serine <=> 5,10-Methylenetetrahydromethanopterin. L-Serine + 5,6,7,8-Tetrahydromethanopterin <=> 5,10-Methylenetetrahydromethanopterin + Glycine + H2O (R09099, EC 2.1.2.1). Catalysed by glycine hydroxymethyltransferase: glyA.
* 2-Phospho-D-glycerate <=> 3-Phospho-D-glycerate (R01518, EC 5.4.2.11). Catalysed by 2,3-bisphosphoglycerate-dependent phosphoglycerate mutase: gpmA (AM608_03090).
* alpha-D-Glucose 6-phosphate <=> beta-D-Fructose 6-phosphate (R02740, EC 5.3.1.9). Catalysed by glucose-6-phosphate isomerase: pgi.
* L-Aspartate 4-semialdehyde <=> (2S,4S)-4-Hydroxy-2,3,4,5-tetrahydrodipicolinate. L-Aspartate 4-semialdehyde + Pyruvate <=> (2S,4S)-4-Hydroxy-2,3,4,5-tetrahydrodipicolinate + H2O (R10147, EC 4.3.3.7). Catalysed by 4-hydroxy-tetrahydrodipicolinate synthase: AM608_01430.
* 5-Hydroxyisourate <=> 5-Hydroxy-2-oxo-4-ureido-2,5-dihydro-1H-imidazole-5-carboxylate. 5-Hydroxyisourate + H2O <=> 5-Hydroxy-2-oxo-4-ureido-2,5-dihydro-1H-imidazole-5-carboxylate (R06601, EC 3.5.2.17). Catalysed by 5-hydroxyisourate hydrolase: AM608_04735.
* Ammonia <=> L-Glutamine. ATP + L-Glutamate + Ammonia <=> ADP + Orthophosphate + L-Glutamine (R00253, EC 6.3.1.2). Catalysed by glutamine synthetase: AM608_08490.
* 3'-Phosphoadenylyl sulfate <=> Adenylyl sulfate. 3'-Phosphoadenylyl sulfate + H2O <=> Adenylyl sulfate + Orthophosphate (R00508, EC 3.1.3.7). Catalysed by bifunctional oligoribonuclease and PAP phosphatase NrnA: AM608_01770.
* UDP-glucose <=> UDP-glucuronate. UDP-glucose + H2O + 2 NAD+ <=> UDP-glucuronate + 2 NADH + 2 H+ (R00286, EC 1.1.1.22). Catalysed by UDPglucose 6-dehydrogenase: AM608_07295.
* (R)-Lactate <=> Pyruvate. (R)-Lactate + NAD+ <=> Pyruvate + NADH + H+ (R00704, EC 1.1.1.28). Catalysed by D-lactate dehydrogenase (quinone): AM608_00215.
* D-Fructose 1-phosphate <=> Glycerone phosphate. D-Fructose 1-phosphate <=> Glycerone phosphate + D-Glyceraldehyde (R02568, EC 4.1.2.13). Catalysed by fructose-bisphosphate aldolase, class I: AM608_08305; fructose-bisphosphate aldolase, class II: AM608_04130.
* D-Glucose 1-phosphate <=> alpha-D-Glucose. D-Glucose 1-phosphate + H2O <=> alpha-D-Glucose + Orthophosphate (R00947, EC 3.1.3.10). Catalysed by glucose-1-phosphatase: AM608_07405.
* alpha-D-Glucose <=> beta-D-Glucose (R01602, EC 5.1.3.3). Catalysed by aldose 1-epimerase: AM608_01745, AM608_11230.
* Pyridoxamine <=> Pyridoxal. Pyridoxamine + H2O + Oxygen <=> Pyridoxal + Ammonia + Hydrogen peroxide (R01710, EC 1.4.3.5). Catalysed by pyridoxamine 5'-phosphate oxidase: AM608_05605.
* Pyridoxine <=> Pyridoxal. Pyridoxine + Oxygen <=> Pyridoxal + Hydrogen peroxide (R01711, EC 1.4.3.5). Catalysed by pyridoxamine 5'-phosphate oxidase: AM608_05605.
* L-Threonine <=> Glycine. L-Threonine <=> Glycine + Acetaldehyde (R00751, EC 4.1.2.48). Catalysed by threonine aldolase: AM608_04090.
* L-Homoserine <=> L-Aspartate 4-semialdehyde. L-Homoserine + NAD+ <=> L-Aspartate 4-semialdehyde + NADH + H+ (R01773, EC 1.1.1.3). Catalysed by bifunctional aspartokinase / homoserine dehydrogenase 1: AM608_05580.
* L-Homoserine <=> L-Aspartate 4-semialdehyde. L-Homoserine + NADP+ <=> L-Aspartate 4-semialdehyde + NADPH + H+ (R01775, EC 1.1.1.3). Catalysed by bifunctional aspartokinase / homoserine dehydrogenase 1: AM608_05580.
* L-Homoserine <=> O-Succinyl-L-homoserine. Succinyl-CoA + L-Homoserine <=> CoA + O-Succinyl-L-homoserine (R01777, EC 2.3.1.46). Catalysed by homoserine O-acetyltransferase/O-succinyltransferase: AM608_05570.
* LL-2,6-Diaminoheptanedioate <=> meso-2,6-Diaminoheptanedioate (R02735, EC 5.1.1.7). Catalysed by diaminopimelate epimerase: AM608_00470.
* meso-2,6-Diaminoheptanedioate <=> L-Lysine. meso-2,6-Diaminoheptanedioate <=> L-Lysine + CO2 (R00451, EC 4.1.1.20). Catalysed by diaminopimelate decarboxylase: AM608_03210.
* 2-Carboxy-2,5-dihydro-5-oxofuran-2-acetate <=> 2-Oxo-2,3-dihydrofuran-5-acetate. 2-Carboxy-2,5-dihydro-5-oxofuran-2-acetate <=> 2-Oxo-2,3-dihydrofuran-5-acetate + CO2 (R03470, EC 4.1.1.44). Catalysed by 4-carboxymuconolactone decarboxylase: AM608_10115.
* D-Allose 6-phosphate <=> D-Allulose 6-phosphate (R09030, EC 5.3.1.6). Catalysed by ribose 5-phosphate isomerase B: AM608_07480.
* O-Phospho-L-serine <=> 3-Phosphonooxypyruvate. O-Phospho-L-serine + 2-Oxoglutarate <=> 3-Phosphonooxypyruvate + L-Glutamate (R04173, EC 2.6.1.52). Catalysed by phosphoserine aminotransferase: AM608_02320.
* 2,3,4,5-Tetrahydrodipicolinate <=> (2S,4S)-4-Hydroxy-2,3,4,5-tetrahydrodipicolinate. 2,3,4,5-Tetrahydrodipicolinate + NAD+ + H2O <=> (2S,4S)-4-Hydroxy-2,3,4,5-tetrahydrodipicolinate + NADH + H+ (R04198, EC 1.17.1.8). Catalysed by 4-hydroxy-tetrahydrodipicolinate reductase: AM608_01550.
* 2,3,4,5-Tetrahydrodipicolinate <=> (2S,4S)-4-Hydroxy-2,3,4,5-tetrahydrodipicolinate. 2,3,4,5-Tetrahydrodipicolinate + NADP+ + H2O <=> (2S,4S)-4-Hydroxy-2,3,4,5-tetrahydrodipicolinate + NADPH + H+ (R04199, EC 1.17.1.8). Catalysed by 4-hydroxy-tetrahydrodipicolinate reductase: AM608_01550.
* 2,3,4,5-Tetrahydrodipicolinate <=> N-Succinyl-2-L-amino-6-oxoheptanedioate. Succinyl-CoA + 2,3,4,5-Tetrahydrodipicolinate + H2O <=> CoA + N-Succinyl-2-L-amino-6-oxoheptanedioate (R04365, EC 2.3.1.117). Catalysed by 2,3,4,5-tetrahydropyridine-2,6-dicarboxylate N-succinyltransferase: AM608_10715.
* N-Succinyl-LL-2,6-diaminoheptanedioate <=> N-Succinyl-2-L-amino-6-oxoheptanedioate. N-Succinyl-LL-2,6-diaminoheptanedioate + 2-Oxoglutarate <=> N-Succinyl-2-L-amino-6-oxoheptanedioate + L-Glutamate (R04475, EC 2.6.1.17). Catalysed by acetylornithine/N-succinyldiaminopimelate aminotransferase: AM608_05250.

## Other genes on the map
* AM608_04285: ferredoxin [K04755]

## Modules complete in this genome
* Pentose phosphate pathway, non-oxidative phase, fructose-6P => ribose-5P (M00007)
* Phosphate acetyltransferase-acetate kinase pathway, acetyl-CoA => acetate (M00579)
